Metabolic pathways - Thermodesulfobacterium geofontis (part 2 of 4)
KEGG pathway top01100
Organism: Thermodesulfobacterium geofontis (Prokaryotes > Bacteria > Thermodesulfobacteriota > Thermodesulfobacterium)
The steps and any description are KEGG's general ones. This genome's genes are matched to them by orthology.

## Heme biosynthesis, archaea, siroheme => heme (module M00847, complete in this genome)
(2) 12,18-Didecarboxysiroheme <=> Fe-coproporphyrin III (R12001). Catalysed by Fe-coproporphyrin III synthase: TOPB45_1506.
(3) Fe-coproporphyrin III <=> Heme. Fe-coproporphyrin III + 2 S-Adenosyl-L-methionine <=> Heme + 2 CO2 + 2 5'-Deoxyadenosine + 2 L-Methionine (R12002, EC 1.3.98.6). Catalysed by AdoMet-dependent heme synthase: TOPB45_0421.

## GDP-Man biosynthesis, Fru-6P => GDP-Man (module M01000, complete in this genome)
(1) D-Fructose 6-phosphate <=> D-Mannose 6-phosphate. D-Mannose 6-phosphate <=> D-Fructose 6-phosphate (R00772, EC 5.3.1.8). Catalysed by mannose-1-phosphate guanylyltransferase / mannose-6-phosphate isomerase: TOPB45_0321.
(2) D-Mannose 6-phosphate <=> D-Mannose 1-phosphate (R01818, EC 5.4.2.8). Catalysed by phosphomannomutase / phosphoglucomutase: TOPB45_0214.
(3) D-Mannose 1-phosphate <=> GDP-mannose. GTP + D-Mannose 1-phosphate <=> Diphosphate + GDP-mannose (R00885, EC 2.7.7.13). Catalysed by mannose-1-phosphate guanylyltransferase: TOPB45_1403; mannose-1-phosphate guanylyltransferase / mannose-6-phosphate isomerase: TOPB45_0321.

## CAM (Crassulacean acid metabolism), dark (module M00168, complete in this genome)
(1) Phosphoenolpyruvate + CO2 <=> Oxaloacetate. Orthophosphate + Oxaloacetate <=> H2O + Phosphoenolpyruvate + CO2 (R00345, EC 4.1.1.31). Catalysed by phosphoenolpyruvate carboxylase: TOPB45_1582.
(2) Oxaloacetate <=> (S)-Malate. (S)-Malate + NAD+ <=> Oxaloacetate + NADH + H+ (R00342, EC 1.1.1.37). Catalysed by malate dehydrogenase: TOPB45_0217.

## UDP-GlcA/GalA biosynthesis, UDP-Glc => UDP-GlcA => UDP-GalA (module M00999, complete in this genome)
(1) UDP-glucose <=> UDP-glucuronate. UDP-glucose + H2O + 2 NAD+ <=> UDP-glucuronate + 2 NADH + 2 H+ (R00286, EC 1.1.1.22). Catalysed by UDPglucose 6-dehydrogenase: TOPB45_1499.
(2) UDP-glucuronate <=> UDP-D-galacturonate (R01385, EC 5.1.3.6). Catalysed by UDP-glucuronate 4-epimerase: TOPB45_0660.

## UDP-Galf biosynthesis, UDP-Glc => UDP-Galf (module M01004, complete in this genome)
(1) UDP-glucose <=> UDP-alpha-D-galactose (R00291, EC 5.1.3.2). Catalysed by UDP-glucose 4-epimerase: TOPB45_0401.
(2) UDP-alpha-D-galactose <=> UDP-alpha-D-galactofuranose (R00505, EC 5.4.99.9). Catalysed by UDP-galactopyranose mutase: TOPB45_0338.

## Reductive citrate cycle (Arnon-Buchanan cycle) (module M00173, partly present)
(1) Acetyl-CoA <=> Pyruvate. 2 Reduced ferredoxin + Acetyl-CoA + CO2 + 2 H+ <=> 2 Oxidized ferredoxin + Pyruvate + CoA (R01196, EC 1.2.7.1, 1.2.7.11). Catalysed by pyruvate ferredoxin oxidoreductase alpha subunit: TOPB45_1600; pyruvate ferredoxin oxidoreductase beta subunit: TOPB45_1601; pyruvate ferredoxin oxidoreductase delta subunit: TOPB45_1599; pyruvate ferredoxin oxidoreductase gamma subunit: TOPB45_1598; 2-oxoglutarate/2-oxoacid ferredoxin oxidoreductase subunit alpha: TOPB45_0672; 2-oxoglutarate/2-oxoacid ferredoxin oxidoreductase subunit beta: TOPB45_0671.
(2) Pyruvate <=> Phosphoenolpyruvate. ATP + Pyruvate + H2O <=> AMP + Phosphoenolpyruvate + Orthophosphate (R00199, EC 2.7.9.2). Catalysed by pyruvate, water dikinase: TOPB45_0109. Alternatively: ATP + Pyruvate + Orthophosphate <=> AMP + Phosphoenolpyruvate + Diphosphate (R00206, EC 2.7.9.1). Catalysed by pyruvate, orthophosphate dikinase: TOPB45_1385.
(3) Phosphoenolpyruvate <=> Oxaloacetate. Reaction R00345 (TOPB45_1582), as in step 1 of module M00168.
  Alternative to steps 2-3: Pyruvate <=> Oxaloacetate. ATP + Pyruvate + HCO3- <=> ADP + Orthophosphate + Oxaloacetate (R00344, EC 6.4.1.1). Catalysed by pyruvate carboxylase: TOPB45_0713.
(4) Oxaloacetate <=> (S)-Malate. Reaction R00342 (TOPB45_0217), as in step 2 of module M00168.
(5) (S)-Malate <=> Fumarate. (S)-Malate <=> Fumarate + H2O (R01082, EC 4.2.1.2). Catalysed by fumarate hydratase subunit alpha: TOPB45_0234; fumarate hydratase subunit beta: TOPB45_1624.
(6) Fumarate <=> Succinate. Reaction R02164 or R00402. No gene is listed for this step.
(7) Succinate <=> Succinyl-CoA. Reaction R00405. No gene is listed for this step.
(8) Succinyl-CoA <=> 2-Oxoglutarate. 2 Reduced ferredoxin + Succinyl-CoA + CO2 + 2 H+ <=> 2 Oxidized ferredoxin + 2-Oxoglutarate + CoA (R01197, EC 1.2.7.11, 1.2.7.3). Catalysed by 2-oxoglutarate/2-oxoacid ferredoxin oxidoreductase subunit alpha: TOPB45_0672; 2-oxoglutarate/2-oxoacid ferredoxin oxidoreductase subunit beta: TOPB45_0671; 2-oxoglutarate ferredoxin oxidoreductase subunit delta: TOPB45_0673; 2-oxoglutarate ferredoxin oxidoreductase subunit gamma: TOPB45_0670.
(9) 2-Oxoglutarate <=> Isocitrate. Reaction R00267 (TOPB45_1434), as in step 3 of module M00010.
(10) Isocitrate <=> cis-Aconitate. Reaction R01900 (TOPB45_1586), as in step 2 of module M00010.
(11) cis-Aconitate <=> Citrate. Reaction R01325 (TOPB45_1586), as in step 2 of module M00010.
(12) Citrate <=> (3S)-Citryl-CoA. Reaction R01322. No gene is listed for this step.
(13) (3S)-Citryl-CoA <=> Oxaloacetate + Acetyl-CoA. Reaction R00354. No gene is listed for this step.

## Reductive pentose phosphate cycle (Calvin cycle) (module M00165, partly present)
(1) CO2 + D-Ribulose 1,5-bisphosphate <=> 3-Phospho-D-glycerate. Reaction R00024. No gene is listed for this step.
(2) 3-Phospho-D-glycerate <=> 3-Phospho-D-glyceroyl phosphate. Reaction R01512 (TOPB45_0105), as in step 7 of module M00001.
(3) 3-Phospho-D-glyceroyl phosphate <=> D-Glyceraldehyde 3-phosphate. Reaction R01061 (TOPB45_1384, TOPB45_1386), as in step 6 of module M00001.
(4) D-Glyceraldehyde 3-phosphate <=> Glycerone phosphate. Reaction R01015 (TOPB45_0104), as in step 5 of module M00001.
(5) D-Glyceraldehyde 3-phosphate + Glycerone phosphate <=> D-Fructose 1,6-bisphosphate. Reaction R01068 (TOPB45_0677, TOPB45_1302), as in step 4 of module M00001.
(6) D-Fructose 1,6-bisphosphate <=> D-Fructose 6-phosphate. D-Fructose 1,6-bisphosphate + H2O <=> D-Fructose 6-phosphate + Orthophosphate (R00762, EC 3.1.3.11). Catalysed by fructose 1,6-bisphosphate aldolase/phosphatase: TOPB45_0677.
(7) D-Fructose 6-phosphate + D-Glyceraldehyde 3-phosphate <=> D-Erythrose 4-phosphate + D-Xylulose 5-phosphate. Reaction R01067 (TOPB45_1400), as in step 1 of module M00007.
(8) D-Erythrose 4-phosphate + Glycerone phosphate <=> Sedoheptulose 1,7-bisphosphate. Sedoheptulose 1,7-bisphosphate <=> Glycerone phosphate + D-Erythrose 4-phosphate (R01829, EC 4.1.2.13). Catalysed by fructose-bisphosphate aldolase, class II: TOPB45_1302.
(9) From the product of step 7: D-Erythrose 4-phosphate + D-Fructose 6-phosphate <=> Sedoheptulose 7-phosphate + D-Glyceraldehyde 3-phosphate. Reaction R08575 (TOPB45_0487), as in step 2 of module M00007.
(10) From the product of step 8: Sedoheptulose 1,7-bisphosphate <=> Sedoheptulose 7-phosphate. Reaction R01845. No gene is listed for this step.
(11) Sedoheptulose 7-phosphate + D-Glyceraldehyde 3-phosphate <=> D-Ribose 5-phosphate + D-Xylulose 5-phosphate. Reaction R01641 (TOPB45_1400), as in step 3 of module M00007.
(12) D-Ribose 5-phosphate <=> D-Ribulose 5-phosphate. Reaction R01056 (TOPB45_0014), as in step 5 of module M00007.
(13) From the product of step 11: D-Xylulose 5-phosphate <=> D-Ribulose 5-phosphate. Reaction R01529 (TOPB45_0695), as in step 4 of module M00007.
(14) D-Ribulose 5-phosphate <=> D-Ribulose 1,5-bisphosphate. Reaction R01523. No gene is listed for this step.

## De novo purine biosynthesis, PRPP + glutamine => IMP (module M00048, partly present)
(1) 5-Phospho-alpha-D-ribose 1-diphosphate + L-Glutamine <=> 5-Phosphoribosylamine. 5-Phosphoribosylamine + Diphosphate + L-Glutamate <=> L-Glutamine + 5-Phospho-alpha-D-ribose 1-diphosphate + H2O (R01072, EC 2.4.2.14). Catalysed by amidophosphoribosyltransferase: TOPB45_0560.
(2) 5-Phosphoribosylamine <=> 5'-Phosphoribosylglycinamide. ATP + 5-Phosphoribosylamine + Glycine <=> ADP + Orthophosphate + 5'-Phosphoribosylglycinamide (R04144, EC 6.3.4.13). Catalysed by phosphoribosylamine---glycine ligase: TOPB45_0998.
(3) 5'-Phosphoribosylglycinamide <=> 5'-Phosphoribosyl-N-formylglycinamide. Reaction R04325 or R06974. No gene is listed for this step.
(4) 5'-Phosphoribosyl-N-formylglycinamide <=> 2-(Formamido)-N1-(5'-phosphoribosyl)acetamidine. ATP + 5'-Phosphoribosyl-N-formylglycinamide + L-Glutamine + H2O <=> ADP + Orthophosphate + 2-(Formamido)-N1-(5'-phosphoribosyl)acetamidine + L-Glutamate (R04463, EC 6.3.5.3). Catalysed by phosphoribosylformylglycinamidine synthase subunit PurQ / glutaminase: TOPB45_0067; phosphoribosylformylglycinamidine synthase subunit PurSL: TOPB45_1303.
(5) 2-(Formamido)-N1-(5'-phosphoribosyl)acetamidine <=> Aminoimidazole ribotide. ATP + 2-(Formamido)-N1-(5'-phosphoribosyl)acetamidine <=> ADP + Orthophosphate + Aminoimidazole ribotide (R04208, EC 6.3.3.1). Catalysed by phosphoribosylformylglycinamidine cyclo-ligase: TOPB45_1282.
(6) Aminoimidazole ribotide <=> 5-Carboxyamino-1-(5-phospho-D-ribosyl)imidazole. Reaction R07404. No gene is listed for this step.
(7) 5-Carboxyamino-1-(5-phospho-D-ribosyl)imidazole <=> 1-(5-Phospho-D-ribosyl)-5-amino-4-imidazolecarboxylate (R07405, EC 5.4.99.18). Catalysed by 5-(carboxyamino)imidazole ribonucleotide mutase: TOPB45_0999.
(8) 1-(5-Phospho-D-ribosyl)-5-amino-4-imidazolecarboxylate <=> 1-(5'-Phosphoribosyl)-5-amino-4-(N-succinocarboxamide)-imidazole. ATP + 1-(5-Phospho-D-ribosyl)-5-amino-4-imidazolecarboxylate + L-Aspartate <=> ADP + Orthophosphate + 1-(5'-Phosphoribosyl)-5-amino-4-(N-succinocarboxamide)-imidazole (R04591, EC 6.3.2.6). Catalysed by phosphoribosylaminoimidazole-succinocarboxamide synthase: TOPB45_1045.
(9) 1-(5'-Phosphoribosyl)-5-amino-4-(N-succinocarboxamide)-imidazole <=> 1-(5'-Phosphoribosyl)-5-amino-4-imidazolecarboxamide. 1-(5'-Phosphoribosyl)-5-amino-4-(N-succinocarboxamide)-imidazole <=> Fumarate + 1-(5'-Phosphoribosyl)-5-amino-4-imidazolecarboxamide (R04559, EC 4.3.2.2). Catalysed by adenylosuccinate lyase: TOPB45_0192.
(10) 1-(5'-Phosphoribosyl)-5-amino-4-imidazolecarboxamide <=> 1-(5'-Phosphoribosyl)-5-formamido-4-imidazolecarboxamide. 10-Formyltetrahydrofolate + 1-(5'-Phosphoribosyl)-5-amino-4-imidazolecarboxamide <=> Tetrahydrofolate + 1-(5'-Phosphoribosyl)-5-formamido-4-imidazolecarboxamide (R04560, EC 2.1.2.3). Catalysed by phosphoribosylaminoimidazolecarboxamide formyltransferase / IMP cyclohydrolase: TOPB45_0026, TOPB45_1505.
(11) 1-(5'-Phosphoribosyl)-5-formamido-4-imidazolecarboxamide <=> IMP. IMP + H2O <=> 1-(5'-Phosphoribosyl)-5-formamido-4-imidazolecarboxamide (R01127, EC 3.5.4.10). Catalysed by phosphoribosylaminoimidazolecarboxamide formyltransferase / IMP cyclohydrolase: TOPB45_0026, TOPB45_1505.

## Riboflavin biosynthesis, plants and bacteria, GTP => riboflavin/FMN/FAD (module M00125, partly present)
(1) GTP <=> 2,5-Diamino-6-(5-phospho-D-ribosylamino)pyrimidin-4(3H)-one. GTP + 4 H2O <=> Formate + 2,5-Diamino-6-(5-phospho-D-ribosylamino)pyrimidin-4(3H)-one + 2 Orthophosphate (R00425, EC 3.5.4.25). Catalysed by 3,4-dihydroxy 2-butanone 4-phosphate synthase / GTP cyclohydrolase II: TOPB45_0960.
(2) 2,5-Diamino-6-(5-phospho-D-ribosylamino)pyrimidin-4(3H)-one <=> 5-Amino-6-(5'-phosphoribosylamino)uracil. 2,5-Diamino-6-(5-phospho-D-ribosylamino)pyrimidin-4(3H)-one + H2O <=> 5-Amino-6-(5'-phosphoribosylamino)uracil + Ammonia (R03459, EC 3.5.4.26). Catalysed by diaminohydroxyphosphoribosylaminopyrimidine deaminase / 5-amino-6-(5-phosphoribosylamino)uracil reductase: TOPB45_0157.
(3) 5-Amino-6-(5'-phosphoribosylamino)uracil <=> 5-Amino-6-(5'-phospho-D-ribitylamino)uracil. 5-Amino-6-(5'-phospho-D-ribitylamino)uracil + NADP+ <=> 5-Amino-6-(5'-phosphoribosylamino)uracil + NADPH + H+ (R03458, EC 1.1.1.193). Catalysed by diaminohydroxyphosphoribosylaminopyrimidine deaminase / 5-amino-6-(5-phosphoribosylamino)uracil reductase: TOPB45_0157.
(4) 5-Amino-6-(5'-phospho-D-ribitylamino)uracil <=> 5-Amino-6-(1-D-ribitylamino)uracil. Reaction R07280. No gene is listed for this step.
(5) New starting compound: D-Ribulose 5-phosphate <=> L-3,4-Dihydroxybutan-2-one 4-phosphate. D-Ribulose 5-phosphate <=> L-3,4-Dihydroxybutan-2-one 4-phosphate + Formate (R07281, EC 4.1.99.12). Catalysed by 3,4-dihydroxy 2-butanone 4-phosphate synthase / GTP cyclohydrolase II: TOPB45_0960.
(6) 5-Amino-6-(1-D-ribitylamino)uracil + L-3,4-Dihydroxybutan-2-one 4-phosphate <=> 6,7-Dimethyl-8-(D-ribityl)lumazine. 5-Amino-6-(1-D-ribitylamino)uracil + L-3,4-Dihydroxybutan-2-one 4-phosphate <=> 6,7-Dimethyl-8-(D-ribityl)lumazine + 2 H2O + Orthophosphate (R04457, EC 2.5.1.78). Catalysed by 6,7-dimethyl-8-ribityllumazine synthase: TOPB45_0106.
(7) 6,7-Dimethyl-8-(D-ribityl)lumazine <=> Riboflavin. 2 6,7-Dimethyl-8-(D-ribityl)lumazine <=> Riboflavin + 5-Amino-6-(1-D-ribitylamino)uracil (R00066, EC 2.5.1.9). Catalysed by riboflavin synthase: TOPB45_0622.
(8) Riboflavin <=> FMN. ATP + Riboflavin <=> ADP + FMN (R00549, EC 2.7.1.26). Catalysed by riboflavin kinase / FMN adenylyltransferase: TOPB45_0532.
(9) FMN <=> FAD. ATP + FMN <=> Diphosphate + FAD (R00161, EC 2.7.7.2). Catalysed by riboflavin kinase / FMN adenylyltransferase: TOPB45_0532.

## Deoxyribonucleotide biosynthesis, ADP/GDP/CDP/UDP => dATP/dGTP/dCTP/dUTP (module M00053, partly present)
(1) ADP <=> dADP. dADP + Thioredoxin disulfide + H2O <=> Thioredoxin + ADP (R02017, EC 1.17.4.1). Catalysed by ribonucleoside-diphosphate reductase alpha chain: TOPB45_0985.
(2) dADP <=> dATP. ATP + dADP <=> ADP + dATP (R01137, EC 2.7.4.6). Catalysed by nucleoside-diphosphate kinase: TOPB45_1011.
(3) New starting compound: GDP <=> dGDP. dGDP + Thioredoxin disulfide + H2O <=> GDP + Thioredoxin (R02019, EC 1.17.4.1). Catalysed by ribonucleoside-diphosphate reductase alpha chain: TOPB45_0985.
(4) dGDP <=> dGTP. ATP + dGDP <=> ADP + dGTP (R01857, EC 2.7.4.6). Catalysed by nucleoside-diphosphate kinase: TOPB45_1011.
(5) New starting compound: CDP <=> dCDP. dCDP + Thioredoxin disulfide + H2O <=> Thioredoxin + CDP (R02024, EC 1.17.4.1). Catalysed by ribonucleoside-diphosphate reductase alpha chain: TOPB45_0985.
(6) dCDP <=> dCTP. ATP + dCDP <=> ADP + dCTP (R02326, EC 2.7.4.6). Catalysed by nucleoside-diphosphate kinase: TOPB45_1011.
(7) New starting compound: UDP <=> dUDP. dUDP + Thioredoxin disulfide + H2O <=> Thioredoxin + UDP (R02018, EC 1.17.4.1). Catalysed by ribonucleoside-diphosphate reductase alpha chain: TOPB45_0985.
(8) dUDP <=> dUTP. ATP + dUDP <=> ADP + dUTP (R02331, EC 2.7.4.6). Catalysed by nucleoside-diphosphate kinase: TOPB45_1011.

## KDO2-lipid A biosynthesis, Raetz pathway, LpxL-LpxM type (module M00060, partly present)
(1) UDP-N-acetyl-alpha-D-glucosamine <=> UDP-3-O-(3-hydroxytetradecanoyl)-N-acetylglucosamine. (3R)-3-Hydroxytetradecanoyl-[acyl-carrier protein] + UDP-N-acetyl-alpha-D-glucosamine <=> Acyl-carrier protein + UDP-3-O-(3-hydroxytetradecanoyl)-N-acetylglucosamine (R04567, EC 2.3.1.129). Catalysed by UDP-N-acetylglucosamine acyltransferase: TOPB45_0030.
(2) UDP-3-O-(3-hydroxytetradecanoyl)-N-acetylglucosamine <=> UDP-3-O-(3-hydroxytetradecanoyl)-D-glucosamine. UDP-3-O-(3-hydroxytetradecanoyl)-N-acetylglucosamine + H2O <=> UDP-3-O-(3-hydroxytetradecanoyl)-D-glucosamine + Acetate (R04587, EC 3.5.1.108). Catalysed by UDP-3-O-[3-hydroxymyristoyl] N-acetylglucosamine deacetylase: TOPB45_0263.
(3) UDP-3-O-(3-hydroxytetradecanoyl)-D-glucosamine <=> UDP-2,3-bis(3-hydroxytetradecanoyl)glucosamine. UDP-3-O-(3-hydroxytetradecanoyl)-D-glucosamine + (3R)-3-Hydroxytetradecanoyl-[acyl-carrier protein] <=> UDP-2,3-bis(3-hydroxytetradecanoyl)glucosamine + Acyl-carrier protein (R04550, EC 2.3.1.191). Catalysed by UDP-3-O-[3-hydroxymyristoyl] glucosamine N-acyltransferase: TOPB45_0564.
(4) UDP-2,3-bis(3-hydroxytetradecanoyl)glucosamine <=> Lipid X. UDP-2,3-bis(3-hydroxytetradecanoyl)glucosamine + H2O <=> UMP + Lipid X (R04549, EC 3.6.1.54). Catalysed by UDP-2,3-diacylglucosamine hydrolase: TOPB45_0029.
(5) UDP-2,3-bis(3-hydroxytetradecanoyl)glucosamine + Lipid X <=> Lipid A disaccharide. UDP-2,3-bis(3-hydroxytetradecanoyl)glucosamine + Lipid X <=> UDP + Lipid A disaccharide (R04606, EC 2.4.1.182). Catalysed by lipid-A-disaccharide synthase: TOPB45_0027.
(6) Lipid A disaccharide <=> 2,3,2'3'-Tetrakis(3-hydroxytetradecanoyl)-D-glucosaminyl-1,6-beta-D-glucosamine 1,4'-bisphosphate. ATP + Lipid A disaccharide <=> ADP + 2,3,2'3'-Tetrakis(3-hydroxytetradecanoyl)-D-glucosaminyl-1,6-beta-D-glucosamine 1,4'-bisphosphate (R04657, EC 2.7.1.130). Catalysed by tetraacyldisaccharide 4'-kinase: TOPB45_1452.
(7) 2,3,2'3'-Tetrakis(3-hydroxytetradecanoyl)-D-glucosaminyl-1,6-beta-D-glucosamine 1,4'-bisphosphate <=> 3-Deoxy-D-manno-octulosonyl-lipid IV(A). 2,3,2'3'-Tetrakis(3-hydroxytetradecanoyl)-D-glucosaminyl-1,6-beta-D-glucosamine 1,4'-bisphosphate + CMP-3-deoxy-D-manno-octulosonate <=> 3-Deoxy-D-manno-octulosonyl-lipid IV(A) + CMP (R04658, EC 2.4.99.12). Catalysed by 3-deoxy-D-manno-octulosonic-acid transferase: TOPB45_1147.
(8) 3-Deoxy-D-manno-octulosonyl-lipid IV(A) <=> KDO2-lipid IVA. 3-Deoxy-D-manno-octulosonyl-lipid IV(A) + CMP-3-deoxy-D-manno-octulosonate <=> KDO2-lipid IVA + CMP (R05074, EC 2.4.99.13). Catalysed by 3-deoxy-D-manno-octulosonic-acid transferase: TOPB45_1147.
(9) KDO2-lipid IVA <=> Lauroyl-KDO2-lipid IV(A). Reaction R05146. No gene is listed for this step.
(10) Lauroyl-KDO2-lipid IV(A) <=> KDO2-lipid A. Reaction R05075. No gene is listed for this step.

## C5 isoprenoid biosynthesis, non-mevalonate pathway (module M00096, partly present)
(1) D-Glyceraldehyde 3-phosphate + Pyruvate <=> 1-Deoxy-D-xylulose 5-phosphate. Pyruvate + D-Glyceraldehyde 3-phosphate <=> 1-Deoxy-D-xylulose 5-phosphate + CO2 (R05636, EC 2.2.1.7). Catalysed by 1-deoxy-D-xylulose-5-phosphate synthase: TOPB45_1414.
(2) 1-Deoxy-D-xylulose 5-phosphate <=> 2-C-Methyl-D-erythritol 4-phosphate. 2-C-Methyl-D-erythritol 4-phosphate + NADP+ <=> 1-Deoxy-D-xylulose 5-phosphate + NADPH + H+ (R05688, EC 1.1.1.267). Catalysed by 1-deoxy-D-xylulose-5-phosphate reductoisomerase: TOPB45_0046.
(3) 2-C-Methyl-D-erythritol 4-phosphate <=> 4-(Cytidine 5'-diphospho)-2-C-methyl-D-erythritol. 2-C-Methyl-D-erythritol 4-phosphate + CTP <=> 4-(Cytidine 5'-diphospho)-2-C-methyl-D-erythritol + Diphosphate (R05633, EC 2.7.7.60). Catalysed by 2-C-methyl-D-erythritol 4-phosphate cytidylyltransferase: TOPB45_1584.
(4) 4-(Cytidine 5'-diphospho)-2-C-methyl-D-erythritol <=> 2-Phospho-4-(cytidine 5'-diphospho)-2-C-methyl-D-erythritol. 4-(Cytidine 5'-diphospho)-2-C-methyl-D-erythritol + ATP <=> 2-Phospho-4-(cytidine 5'-diphospho)-2-C-methyl-D-erythritol + ADP (R05634, EC 2.7.1.148). Catalysed by 4-diphosphocytidyl-2-C-methyl-D-erythritol kinase: TOPB45_0074.
(5) 2-Phospho-4-(cytidine 5'-diphospho)-2-C-methyl-D-erythritol <=> 2-C-Methyl-D-erythritol 2,4-cyclodiphosphate. 2-Phospho-4-(cytidine 5'-diphospho)-2-C-methyl-D-erythritol <=> 2-C-Methyl-D-erythritol 2,4-cyclodiphosphate + CMP (R05637, EC 4.6.1.12). Catalysed by 2-C-methyl-D-erythritol 2,4-cyclodiphosphate synthase: TOPB45_0243.
(6) 2-C-Methyl-D-erythritol 2,4-cyclodiphosphate <=> 1-Hydroxy-2-methyl-2-butenyl 4-diphosphate. 2-C-Methyl-D-erythritol 2,4-cyclodiphosphate + 2 Reduced ferredoxin <=> 1-Hydroxy-2-methyl-2-butenyl 4-diphosphate + H2O + 2 Oxidized ferredoxin (R08689, EC 1.17.7.1). Catalysed by (E)-4-hydroxy-3-methylbut-2-enyl-diphosphate synthase: TOPB45_0387. Alternatively: 1-Hydroxy-2-methyl-2-butenyl 4-diphosphate + H2O + Oxidized flavodoxin <=> 2-C-Methyl-D-erythritol 2,4-cyclodiphosphate + Reduced flavodoxin (R10859, EC 1.17.7.3). Catalysed by (E)-4-hydroxy-3-methylbut-2-enyl-diphosphate synthase: TOPB45_0387.
(7) 1-Hydroxy-2-methyl-2-butenyl 4-diphosphate <=> Isopentenyl diphosphate. Reaction R05884. No gene is listed for this step.
(8) Isopentenyl diphosphate <=> Dimethylallyl diphosphate (R01123, EC 5.3.3.2). Catalysed by isopentenyl-diphosphate Delta-isomerase: TOPB45_0979.

## Histidine biosynthesis, PRPP => histidine (module M00026, partly present)
(1) 5-Phospho-alpha-D-ribose 1-diphosphate <=> 1-(5-Phospho-D-ribosyl)-ATP. 1-(5-Phospho-D-ribosyl)-ATP + Diphosphate <=> ATP + 5-Phospho-alpha-D-ribose 1-diphosphate (R01071, EC 2.4.2.17). Catalysed by ATP phosphoribosyltransferase: TOPB45_0584.
(2) 1-(5-Phospho-D-ribosyl)-ATP <=> Phosphoribosyl-AMP. Reaction R04035. No gene is listed for this step.
(3) Phosphoribosyl-AMP <=> 5-(5-Phospho-D-ribosylaminoformimino)-1-(5-phosphoribosyl)-imidazole-4-carboxamide. Reaction R04037. No gene is listed for this step.
(4) 5-(5-Phospho-D-ribosylaminoformimino)-1-(5-phosphoribosyl)-imidazole-4-carboxamide <=> N-(5'-Phospho-D-1'-ribulosylformimino)-5-amino-1-(5''-phospho-D-ribosyl)-4-imidazolecarboxamide (R04640, EC 5.3.1.16). Catalysed by phosphoribosylformimino-5-aminoimidazole carboxamide ribotide isomerase: TOPB45_0631.
(5) N-(5'-Phospho-D-1'-ribulosylformimino)-5-amino-1-(5''-phospho-D-ribosyl)-4-imidazolecarboxamide <=> D-erythro-1-(Imidazol-4-yl)glycerol 3-phosphate. N-(5'-Phospho-D-1'-ribulosylformimino)-5-amino-1-(5''-phospho-D-ribosyl)-4-imidazolecarboxamide + L-Glutamine <=> D-erythro-1-(Imidazol-4-yl)glycerol 3-phosphate + 1-(5'-Phosphoribosyl)-5-amino-4-imidazolecarboxamide + L-Glutamate (R04558, EC 4.3.2.10). Catalysed by imidazole glycerol-phosphate synthase subunit HisF: TOPB45_0492; imidazole glycerol-phosphate synthase subunit HisH: TOPB45_0690.
(6) D-erythro-1-(Imidazol-4-yl)glycerol 3-phosphate <=> 3-(Imidazol-4-yl)-2-oxopropyl phosphate. D-erythro-1-(Imidazol-4-yl)glycerol 3-phosphate <=> 3-(Imidazol-4-yl)-2-oxopropyl phosphate + H2O (R03457, EC 4.2.1.19). Catalysed by imidazoleglycerol-phosphate dehydratase: TOPB45_0719.
(7) 3-(Imidazol-4-yl)-2-oxopropyl phosphate <=> L-Histidinol phosphate. L-Histidinol phosphate + 2-Oxoglutarate <=> 3-(Imidazol-4-yl)-2-oxopropyl phosphate + L-Glutamate (R03243, EC 2.6.1.9). Catalysed by histidinol-phosphate aminotransferase: TOPB45_1156.
(8) L-Histidinol phosphate <=> L-Histidinol. Reaction R03013. No gene is listed for this step.
(9) L-Histidinol <=> L-Histidinal. L-Histidinol + NAD+ <=> L-Histidinal + NADH + H+ (R03012, EC 1.1.1.23). Catalysed by histidinol dehydrogenase: TOPB45_1304.
(10) L-Histidinal <=> L-Histidine. L-Histidinal + H2O + NAD+ <=> L-Histidine + NADH + H+ (R01163, EC 1.1.1.23). Catalysed by histidinol dehydrogenase: TOPB45_1304.

## Siroheme biosynthesis, glutamyl-tRNA => siroheme (module M00846, partly present)
(1) L-Glutamyl-tRNA(Glu) <=> (S)-4-Amino-5-oxopentanoate. L-Glutamyl-tRNA(Glu) + NADPH + H+ <=> (S)-4-Amino-5-oxopentanoate + tRNA(Glu) + NADP+ (R04109, EC 1.2.1.70). Catalysed by glutamyl-tRNA reductase: TOPB45_0246.
(2) (S)-4-Amino-5-oxopentanoate <=> 5-Aminolevulinate. 5-Aminolevulinate <=> (S)-4-Amino-5-oxopentanoate (R02272, EC 5.4.3.8). Catalysed by glutamate-1-semialdehyde 2,1-aminomutase: TOPB45_0662.
(3) 5-Aminolevulinate <=> Porphobilinogen. 2 5-Aminolevulinate <=> Porphobilinogen + 2 H2O (R00036, EC 4.2.1.24). Catalysed by porphobilinogen synthase: TOPB45_0295.
(4) Porphobilinogen <=> Hydroxymethylbilane. 4 Porphobilinogen + H2O <=> Hydroxymethylbilane + 4 Ammonia (R00084, EC 2.5.1.61). Catalysed by hydroxymethylbilane synthase: TOPB45_1457.
(5) Hydroxymethylbilane <=> Uroporphyrinogen III. Hydroxymethylbilane <=> Uroporphyrinogen III + H2O (R03165, EC 4.2.1.75). Catalysed by uroporphyrinogen III methyltransferase / synthase: TOPB45_1456.
(6) Uroporphyrinogen III <=> Precorrin 2. 2 S-Adenosyl-L-methionine + Uroporphyrinogen III <=> 2 S-Adenosyl-L-homocysteine + Precorrin 2 (R03194, EC 2.1.1.107). Catalysed by uroporphyrinogen III methyltransferase / synthase: TOPB45_1456.
(7) Precorrin 2 <=> Sirohydrochlorin. Precorrin 2 + NAD+ <=> Sirohydrochlorin + NADH + H+ (R03947, EC 1.3.1.76). Catalysed by precorrin-2 dehydrogenase: TOPB45_0978.
(8) Sirohydrochlorin <=> Siroheme. Reaction R02864. No gene is listed for this step.

## De novo pyrimidine biosynthesis, glutamine (+ PRPP) => UMP (module M00051, partly present)
(1) L-Glutamine <=> Carbamoyl phosphate. 2 ATP + L-Glutamine + HCO3- + H2O <=> 2 ADP + Orthophosphate + L-Glutamate + Carbamoyl phosphate (R00575, EC 6.3.5.5). Catalysed by carbamoyl-phosphate synthase large subunit: TOPB45_1276; carbamoyl-phosphate synthase small subunit: TOPB45_0533.
(2) Carbamoyl phosphate <=> N-Carbamoyl-L-aspartate. Carbamoyl phosphate + L-Aspartate <=> Orthophosphate + N-Carbamoyl-L-aspartate (R01397, EC 2.1.3.2). Catalysed by aspartate carbamoyltransferase catalytic subunit: TOPB45_0261.
(3) N-Carbamoyl-L-aspartate <=> (S)-Dihydroorotate. (S)-Dihydroorotate + H2O <=> N-Carbamoyl-L-aspartate (R01993, EC 3.5.2.3). Catalysed by dihydroorotase: TOPB45_0262.
(4) (S)-Dihydroorotate <=> Orotate. (S)-Dihydroorotate + NAD+ <=> Orotate + H+ + NADH (R01869, EC 1.3.1.14). Catalysed by dihydroorotate dehydrogenase electron transfer subunit: TOPB45_0957; dihydroorotate dehydrogenase (NAD+) catalytic subunit: TOPB45_0956.
(5) Orotate + 5-Phospho-alpha-D-ribose 1-diphosphate <=> Orotidine 5'-phosphate. Orotidine 5'-phosphate + Diphosphate <=> Orotate + 5-Phospho-alpha-D-ribose 1-diphosphate (R01870, EC 2.4.2.10). Catalysed by orotate phosphoribosyltransferase: TOPB45_0524.
(6) Orotidine 5'-phosphate <=> UMP. Orotidine 5'-phosphate <=> UMP + CO2 (R00965, EC 4.1.1.23). Catalysed by orotidine-5'-phosphate decarboxylase: TOPB45_1197.

## Reductive acetyl-CoA pathway (Wood-Ljungdahl pathway) (module M00377, partly present)
(1) CO2 <=> CO. CO + H2O + 2 Oxidized ferredoxin <=> CO2 + 2 Reduced ferredoxin + 2 H+ (R07157, EC 1.2.7.4). Catalysed by anaerobic carbon-monoxide dehydrogenase catalytic subunit: TOPB45_0398.
(2) From the substrate of step 1: CO2 <=> Formate. Reaction R00134 or R12754. No gene is listed for this step.
(3) Formate + Tetrahydrofolate <=> 10-Formyltetrahydrofolate. Reaction R00943 (TOPB45_0400), as in step 4 of module M00140.
(4) 10-Formyltetrahydrofolate <=> 5,10-Methenyltetrahydrofolate. Reaction R01655 (TOPB45_0399), as in step 3 of module M00140.
(5) 5,10-Methenyltetrahydrofolate <=> 5,10-Methylenetetrahydrofolate. Reaction R01220 (TOPB45_0399), as in step 2 of module M00140.
(6) 5,10-Methylenetetrahydrofolate <=> 5-Methyltetrahydrofolate. 5-Methyltetrahydrofolate + NAD+ <=> 5,10-Methylenetetrahydrofolate + NADH + H+ (R07168, EC 1.5.1.54). Catalysed by methylenetetrahydrofolate reductase (NADH): TOPB45_0396.
(7) CO + 5-Methyltetrahydrofolate => Tetrahydrofolate + Acetyl-CoA. 5-Methyltetrahydrofolate + Co(I) corrinoid protein + H+ <=> Methyl-Co(III) corrinoid protein + Tetrahydrofolate (R02289). No gene is listed for this reaction. Then: Acetyl-CoA + Co(I) corrinoid protein + H+ <=> CO + Methyl-Co(III) corrinoid protein + CoA (R08433, EC 2.3.1.169). Catalysed by acetyl-CoA synthase: TOPB45_0394. Alternatively: Tetrahydrofolate + Acetyl-CoA <=> 5-Methyltetrahydrofolate + CoA + CO (R10243, EC 2.3.1.169). Catalysed by acetyl-CoA decarbonylase/synthase, CODH/ACS complex subunit gamma: TOPB45_0393; acetyl-CoA synthase: TOPB45_0394.

## Pimeloyl-ACP biosynthesis, BioC-BioH pathway, malonyl-ACP => pimeloyl-ACP (module M00572, partly present)
(1) Malonyl-[acyl-carrier protein] <=> Malonyl-[acp] methyl ester. Reaction R09543. No gene is listed for this step.
(2) Malonyl-[acp] methyl ester <=> 3-Ketoglutaryl-[acp] methyl ester. Malonyl-[acp] methyl ester + Malonyl-[acyl-carrier protein] <=> 3-Ketoglutaryl-[acp] methyl ester + CO2 + Acyl-carrier protein (R10115, EC 2.3.1.179). Catalysed by 3-oxoacyl-[acyl-carrier-protein] synthase II: TOPB45_0015, TOPB45_1299.
(3) 3-Ketoglutaryl-[acp] methyl ester <=> 3-Hydroxyglutaryl-[acp] methyl ester. 3-Ketoglutaryl-[acp] methyl ester + NADPH + H+ <=> 3-Hydroxyglutaryl-[acp] methyl ester + NADP+ (R10116, EC 1.1.1.100). Catalysed by 3-oxoacyl-[acyl-carrier protein] reductase: TOPB45_1597.
(4) 3-Hydroxyglutaryl-[acp] methyl ester <=> Enoylglutaryl-[acp] methyl ester. 3-Hydroxyglutaryl-[acp] methyl ester <=> Enoylglutaryl-[acp] methyl ester + H2O (R10117, EC 4.2.1.59). Catalysed by 3-hydroxyacyl-[acyl-carrier-protein] dehydratase: TOPB45_0031.
(5) Enoylglutaryl-[acp] methyl ester <=> Glutaryl-[acp] methyl ester. Reaction R10118. No gene is listed for this step.
(6) Glutaryl-[acp] methyl ester <=> 3-Ketopimeloyl-[acp] methyl ester. Glutaryl-[acp] methyl ester + Malonyl-[acyl-carrier protein] <=> 3-Ketopimeloyl-[acp] methyl ester + CO2 + Acyl-carrier protein (R10119, EC 2.3.1.179). Catalysed by 3-oxoacyl-[acyl-carrier-protein] synthase II: TOPB45_0015, TOPB45_1299.
(7) 3-Ketopimeloyl-[acp] methyl ester <=> 3-Hydroxypimeloyl-[acp] methyl ester. 3-Ketopimeloyl-[acp] methyl ester + NADPH + H+ <=> 3-Hydroxypimeloyl-[acp] methyl ester + NADP+ (R10120, EC 1.1.1.100). Catalysed by 3-oxoacyl-[acyl-carrier protein] reductase: TOPB45_1597.
(8) 3-Hydroxypimeloyl-[acp] methyl ester <=> Enoylpimeloyl-[acp] methyl ester. 3-Hydroxypimeloyl-[acp] methyl ester <=> Enoylpimeloyl-[acp] methyl ester + H2O (R10121, EC 4.2.1.59). Catalysed by 3-hydroxyacyl-[acyl-carrier-protein] dehydratase: TOPB45_0031.
(9) Enoylpimeloyl-[acp] methyl ester <=> Pimeloyl-[acyl-carrier protein] methyl ester. Reaction R10122. No gene is listed for this step.
(10) Pimeloyl-[acyl-carrier protein] methyl ester <=> Pimeloyl-[acyl-carrier protein]. Reaction R09725. No gene is listed for this step.

## Pyrimidine deoxyribonucleotide biosynthesis, UDP => dTTP (module M00938, partly present)
(1) UDP <=> dUDP. Reaction R02018 (TOPB45_0985), as in step 7 of module M00053.
(2) dUDP <=> dUTP. Reaction R02331 (TOPB45_1011), as in step 8 of module M00053.
(3) dUTP <=> dUMP. dUTP + H2O <=> dUMP + Diphosphate (R02100, EC 3.6.1.23). Catalysed by dUTP diphosphatase: TOPB45_1520.
(4) dUMP <=> dTMP. dUMP + 5,10-Methylenetetrahydrofolate <=> Dihydrofolate + dTMP (R02101, EC 2.1.1.45). Catalysed by thymidylate synthase: TOPB45_0290.
(5) dTMP <=> dTDP. ATP + dTMP <=> ADP + dTDP (R02094, EC 2.7.4.9). Catalysed by dTMP kinase: TOPB45_0197.
(6) dTDP <=> dTTP. ATP + dTDP <=> ADP + dTTP (R02093, EC 2.7.4.6). Catalysed by nucleoside-diphosphate kinase: TOPB45_1011.

## Threonine biosynthesis, aspartate => homoserine => threonine (module M00018, partly present)
(1) L-Aspartate <=> 4-Phospho-L-aspartate. Reaction R00480 (TOPB45_0724), as in step 1 of module M00527.
(2) 4-Phospho-L-aspartate <=> L-Aspartate 4-semialdehyde. Reaction R02291 (TOPB45_1152), as in step 2 of module M00527.
(3) L-Aspartate 4-semialdehyde <=> L-Homoserine. L-Homoserine + NAD+ <=> L-Aspartate 4-semialdehyde + NADH + H+ (R01773, EC 1.1.1.3). Catalysed by homoserine dehydrogenase: TOPB45_0986. Alternatively: L-Homoserine + NADP+ <=> L-Aspartate 4-semialdehyde + NADPH + H+ (R01775, EC 1.1.1.3). Catalysed by homoserine dehydrogenase: TOPB45_0986.
(4) L-Homoserine <=> O-Phospho-L-homoserine. Reaction R01771. No gene is listed for this step.
(5) O-Phospho-L-homoserine <=> L-Threonine. O-Phospho-L-homoserine + H2O <=> L-Threonine + Orthophosphate (R01466, EC 4.2.3.1). Catalysed by threonine synthase: TOPB45_1556.

## Menaquinone biosynthesis, futalosine pathway (module M00930, partly present)
(1) Chorismate <=> 3-[(1-Carboxyvinyl)oxy]benzoate. Chorismate <=> 3-[(1-Carboxyvinyl)oxy]benzoate + H2O (R10666, EC 4.2.1.151). Catalysed by chorismate dehydratase: TOPB45_0271.
(2) 3-[(1-Carboxyvinyl)oxy]benzoate <=> 6-Amino-6-deoxyfutalosine. S-Adenosyl-L-methionine + 3-[(1-Carboxyvinyl)oxy]benzoate + H2O <=> 6-Amino-6-deoxyfutalosine + L-Methionine + HCO3- (R10667, EC 2.5.1.120). Catalysed by aminodeoxyfutalosine synthase: TOPB45_0506.
(3) 6-Amino-6-deoxyfutalosine <=> Futalosine. 6-Amino-6-deoxyfutalosine + H2O <=> Futalosine + Ammonia (R10695, EC 3.5.4.40). Catalysed by aminodeoxyfutalosine deaminase: TOPB45_0270.
(4) Futalosine <=> Dehypoxanthine futalosine. Futalosine + H2O <=> Dehypoxanthine futalosine + Hypoxanthine (R08587, EC 3.2.2.26). Catalysed by futalosine hydrolase: TOPB45_0116.
(5) Dehypoxanthine futalosine <=> Cyclic dehypoxanthine futalosine. Dehypoxanthine futalosine + S-Adenosyl-L-methionine <=> Cyclic dehypoxanthine futalosine + 5'-Deoxyadenosine + L-Methionine (R08588, EC 1.21.98.1). Catalysed by cyclic dehypoxanthinyl futalosine synthase: TOPB45_0269.
(6) Cyclic dehypoxanthine futalosine <=> 1,4-Dihydroxy-6-naphthoate. Reaction R08589. No gene is listed for this step.

## ADP-LDmanHep biosynthesis, sedoheptulose-7P => ADP-LDmanHep (module M00064, partly present)
(1) Sedoheptulose 7-phosphate <=> D-glycero-beta-D-manno-Heptose 7-phosphate (R05645, EC 5.3.1.28). Catalysed by D-sedoheptulose 7-phosphate isomerase: TOPB45_0822.
(2) D-glycero-beta-D-manno-Heptose 7-phosphate <=> D-glycero-beta-D-manno-Heptose 1,7-bisphosphate. ATP + D-glycero-beta-D-manno-Heptose 7-phosphate <=> ADP + D-glycero-beta-D-manno-Heptose 1,7-bisphosphate (R05646, EC 2.7.1.167). Catalysed by D-glycero-beta-D-manno-heptose-7-phosphate kinase: TOPB45_0129.
(3) D-glycero-beta-D-manno-Heptose 1,7-bisphosphate <=> D-glycero-beta-D-manno-Heptose 1-phosphate. D-glycero-beta-D-manno-Heptose 1,7-bisphosphate + H2O <=> D-glycero-beta-D-manno-Heptose 1-phosphate + Orthophosphate (R05647, EC 3.1.3.82). Catalysed by D-glycero-D-manno-heptose 1,7-bisphosphate phosphatase: TOPB45_1164.
(4) D-glycero-beta-D-manno-Heptose 1-phosphate <=> ADP-D-glycero-beta-D-manno-heptose. Reaction R05644. No gene is listed for this step.
(5) ADP-D-glycero-beta-D-manno-heptose <=> ADP-L-glycero-beta-D-manno-heptose (R05176, EC 5.1.3.20). Catalysed by ADP-L-glycero-D-manno-heptose 6-epimerase: TOPB45_1460.

## Pantothenate biosynthesis, valine/L-aspartate => pantothenate (module M00119, partly present)
(1) L-Valine <=> 3-Methyl-2-oxobutanoic acid. Reaction R01214 (TOPB45_0503), as in step 5 of module M00019.
(2) 3-Methyl-2-oxobutanoic acid <=> 2-Dehydropantoate. 5,10-Methylenetetrahydrofolate + 3-Methyl-2-oxobutanoic acid + H2O <=> Tetrahydrofolate + 2-Dehydropantoate (R01226, EC 2.1.2.11). Catalysed by 3-methyl-2-oxobutanoate hydroxymethyltransferase: TOPB45_0548.
(3) 2-Dehydropantoate <=> (R)-Pantoate. Reaction R02472. No gene is listed for this step.
(4) New starting compound: L-Aspartate <=> beta-Alanine. L-Aspartate <=> beta-Alanine + CO2 (R00489, EC 4.1.1.11). Catalysed by aspartate 1-decarboxylase: TOPB45_0204.
